One subsystem of SRR9220025.asm1 (Gibbons-Lab/2021_microbiome_course_data), a genome-scale metabolic model of an organism or community that the file does not name: 8 reactions and 6 genes.
The model file names no subsystems; reactions are grouped by the subsystem or pathway that their identifiers have in BiGG, VMH, KEGG or MetaCyc, so a group may be only a fragment of its pathway.

1. Agmatine deaminase, EC 3.5.3.12
   Agmatine + H2O → N-Carbamoylputrescine + Ammonium  (cytosol)
   Genes: k141_10_135

2. N-carbamoylputrescine amidohydrolase
   N-Carbamoylputrescine + 2 H2O + H+ → Bicarbonate + Ammonium + Putrescine  (cytosol)

3. Allantoinase, EC 3.5.2.5
   Allantoin + H2O → Allantoate + H+  (cytosol)
   Genes: k141_50_86

4. Carbamate kinase, EC 2.7.2.2
   ATP + CO2 + Ammonium ⇌ ADP + Carbamoyl phosphate + 2 H+  (cytosol)
   Genes: k141_39_59

5. Glutamate dehydrogenase (NAD), EC 1.4.1.2, 1.4.1.3, 1.4.1.4
   L-Glutamate + H2O + Nicotinamide adenine dinucleotide ⇌ 2-Oxoglutarate + 2 H+ + Nicotinamide adenine dinucleotide - reduced + Ammonia  (cytosol)
   Genes: k141_39_167

6. Carboxylic acid dissociation
   CO2 + H2O ⇌ Carbonic acid  (cytosol)
   Genes: k141_50_94

7. Nitrite Reductase (NADPH), EC 1.7.1.4
   5 H+ + 3 Nicotinamide adenine dinucleotide phosphate - reduced + Nitrite → 2 H2O + 3 Nicotinamide adenine dinucleotide phosphate + Ammonium  (cytosol)
   Genes: k141_50_49

8. Ureidoglycolate hydrolase, EC 3.5.1.116, 3.5.3.19
   H2O + 2 H+ + (-)-Ureidoglycolate → CO2 + Glyoxylate + 2 Ammonium  (cytosol)

Subsystem: Nitrogen metabolism